Valine, leucine, and isoleucine metabolism in Salmonella enterica subsp enterica serovar Enteritidis str CDC 2010K 1018
Subsystem of AGORA2 Salmonella enterica subsp enterica serovar Enteritidis str CDC 2010K 1018, a genome-scale metabolic model of Salmonella enterica subsp enterica serovar Enteritidis str CDC 2010K 1018, version 2.01. It holds 31 reactions and 33 genes.

reaction | equation | compartment | EC | gene rule | PMID
acyl-CoA dehydrogenase (Isobutiryl-CoA) | 2 isobutyryl-CoA(4-) + O2 → 2 2-Methylprop-2-enoyl-CoA + 2 Water | cytosol | 1.3.8.1 | SEEE1018_RS30705 | -
2-Methylpropanoyl-coa[c]:(acceptor) 2,3-oxidoreductase | Flavin adenine dinucleotide oxidized + isobutyryl-CoA(4-) ⇌ 2-Methylprop-2-enoyl-CoA + Flavin adenine dinucleotide reduced | cytosol | 1.3.8.1, 1.3.8.7, 1.3.99.12 | SEEE1018_RS37970 | -
dihydroxy-acid dehydratase (2,3-dihydroxy-3-methylbutanoate) | (R)-2,3-Dihydroxy-3-methylbutanoate → 3-methyl-2-oxobutanoate + Water | cytosol | 4.2.1.9 | 885381.3.4036.peg or 885381.3.762.peg | -
3-methyl-2-oxobutanoate synthase | 3-Carboxy-3-hydroxy-4-methylpentanoate + Coenzyme A + proton ⇌ 3-methyl-2-oxobutanoate + Acetyl-CoA + Water | cytosol | 2.3.3.13, 4.1.3.12 | 885381.3.1698.peg | -
Valine Transaminase | 2-Oxoglutarate + L-valine ⇌ 3-methyl-2-oxobutanoate + L-glutamate | cytosol | 2.6.1.42, 2.6.1.6 | 885381.3.4037_18.peg | -
Valine-pyruvate aminotransferase, reversible | Pyruvate + L-valine ⇌ 3-methyl-2-oxobutanoate + L-alanine | cytosol | 2.6.1.66 | 885381.3.615.peg | -
Isoleucine Transaminase | 2-Oxoglutarate + L-isoleucine ⇌ 3-methyl-2-oxopentanoate + L-glutamate | cytosol | 2.6.1.42 | 885381.3.4037_18.peg | -
2-oxoisovalerate dehydrogenase (acylating; 3-methyl-2-oxopentanoate) | 3-methyl-2-oxopentanoate + Coenzyme A + Nicotinamide adenine dinucleotide → 2-methylbutanoyl-CoA(4-) + Carbon dioxide + Nicotinamide adenine dinucleotide - reduced | cytosol | 1.2.1.25 | - | -
(S)-2-methylbutanoyl-coa[c]:acceptor 2,3-oxidoreductase | 2-methylbutanoyl-CoA(4-) + Flavin adenine dinucleotide oxidized ⇌ 2-methylcrotonoyl-CoA(4-) + Flavin adenine dinucleotide reduced | cytosol | 1.3.8.1, 1.3.8.7, 1.3.99.12 | SEEE1018_RS37970 | -
(S)-2-methylbutanoyl-CoA:oxygen 2,3-oxidoreductase | 2 2-methylbutanoyl-CoA(4-) + O2 → 2 2-methylcrotonoyl-CoA(4-) + 2 Water | cytosol | 1.3.8.1 | SEEE1018_RS30705 | -
Leucine Transaminase | 2-Oxoglutarate + L-leucine ⇌ 4-methyl-2-oxopentanoate + L-glutamate | cytosol | 2.6.1.42, 2.6.1.6, 2.6.1.67 | 885381.3.4037_18.peg | -
2-oxoisovalerate dehydrogenase (acylating; 4-methyl-2-oxopentaoate) | 4-methyl-2-oxopentanoate + Coenzyme A + Nicotinamide adenine dinucleotide ⇌ Carbon dioxide + Isovaleryl-CoA + Nicotinamide adenine dinucleotide - reduced | cytosol | 1.2.1.25 | - | -
3 hydroxyisobutyrate dehydrogenase | 3-hydroxy-2-methylpropanoate + Nicotinamide adenine dinucleotide → 2-methyl-3-oxopropanoate + proton + Nicotinamide adenine dinucleotide - reduced | cytosol | 1.1.1.31 | SEEE1018_RS39570 or SEEE1018_RS42365 | -
(2R,3S)-3-methylmalate:NAD+ oxidoreductase | D-erythro-3-Methylmalate + Nicotinamide adenine dinucleotide → 2-Oxobutanoate + Carbon dioxide + Nicotinamide adenine dinucleotide - reduced | cytosol | - | 885381.3.1697.peg | -
(S)-2-Aceto-2-hydroxybutanoate pyruvate-lyase (carboxylating) | 2-Oxobutanoate + Hydroxy ethyl Thiamin diphosphate ⇌ (S)-2-Aceto-2-hydroxybutanoate + Thiamine diphosphate | cytosol | 2.2.1.6 | 885381.3.1614_7.peg or 885381.3.1615_6.peg or 885381.3.1700_6.peg or 885381.3.1701_7.peg or 885381.3.4038_7.peg or 885381.3.4039_6.peg | -
(S)-2-Aceto-2-hydroxybutanoate isomerase | (S)-2-Aceto-2-hydroxybutanoate ⇌ (R)-3-Hydroxy-3-methyl-2-oxopentanoate | cytosol | 1.1.1.86, 5.4.99.3 | SEEE1018_RS42710 | -
(R)-2,3-Dihydroxy-3-methylpentanoate:NADP+ oxidoreductase | (R)-2,3-Dihydroxy-3-methylpentanoate + Nicotinamide adenine dinucleotide phosphate ⇌ (R)-3-Hydroxy-3-methyl-2-oxopentanoate + proton + Nicotinamide adenine dinucleotide phosphate - reduced | cytosol | 1.1.1.86 | SEEE1018_RS42710 | -
ketol-acid reductoisomerase (2-Acetolactate) | (S)-2-Aceto-2-hydroxybutanoate + proton + Nicotinamide adenine dinucleotide phosphate - reduced ⇌ (R)-2,3-Dihydroxy-3-methylpentanoate + Nicotinamide adenine dinucleotide phosphate | cytosol | 1.1.1.86 | 885381.3.4031.peg | -
Dihydroxy-acid dehydratase (2,3-dihydroxy-3-methylpentanoate) | (R)-2,3-Dihydroxy-3-methylpentanoate → 3-methyl-2-oxopentanoate + Water | cytosol | 4.2.1.9 | 885381.3.4036.peg or 885381.3.762.peg | -
pyruvatethiamin diphosphate acetaldehydetransferase | proton + Pyruvate + Thiamine diphosphate → Carbon dioxide + Hydroxy ethyl Thiamin diphosphate | cytosol | 2.2.1.6 | SEEE1018_RS39465 or ((SEEE1018_RS31350 or SEEE1018_RS31790 or SEEE1018_RS42745) and (SEEE1018_RS42750 or SEEE1018_RS31355 or SEEE1018_RS31785)) or SEEE1018_RS31975 | -
2-Acetolactate pyruvate-lyase (carboxylating) | (S)-2-Acetolactate + Thiamine diphosphate ⇌ Hydroxy ethyl Thiamin diphosphate + Pyruvate | cytosol | 2.2.1.6 | 885381.3.1614_7.peg or 885381.3.1615_6.peg or 885381.3.1700_6.peg or 885381.3.1701_7.peg or 885381.3.4038_7.peg or 885381.3.4039_6.peg | -
Lipoamide synthase | S-Acetyldihydrolipoamide + Thiamine diphosphate → Hydroxy ethyl Thiamin diphosphate + lipoamide | cytosol | 1.2.4.1 | SEEE1018_RS31975 | -
3-isopropylmalate dehydrogenase (EC 1.1.1.85) | 3-Carboxy-2-hydroxy-4-methylpentanoate + Nicotinamide adenine dinucleotide ⇌ 3-Carboxy-4-methyl-2-oxopentanoate + proton + Nicotinamide adenine dinucleotide - reduced | cytosol | 1.1.1.85 | 885381.3.1697.peg | -
2-Oxo-4-methyl-3-carboxypentanoate decarboxylation | 3-Carboxy-4-methyl-2-oxopentanoate + proton → 4-methyl-2-oxopentanoate + Carbon dioxide | cytosol | 1.1.1.85 | - | -
3-isopropylmalate dehydratase | 3-Carboxy-2-hydroxy-4-methylpentanoate ⇌ 2-Isopropylmaleate + Water | cytosol | 4.2.1.33 | 885381.3.1453_16.peg or 885381.3.1454_15.peg or 885381.3.1695_16.peg or 885381.3.1696_15.peg | -
2-isopropylmalate hydratase | 2-Isopropylmaleate + Water ⇌ 3-Carboxy-3-hydroxy-4-methylpentanoate | cytosol | 4.2.1.33 | 885381.3.1453_16.peg or 885381.3.1454_15.peg or 885381.3.1695_16.peg or 885381.3.1696_15.peg | -
ketol-acid reductoisomerase (2,3-dihydroxy-3-methylbutanoate) | (R)-2,3-Dihydroxy-3-methylbutanoate + Nicotinamide adenine dinucleotide phosphate ⇌ (S)-2-Acetolactate + proton + Nicotinamide adenine dinucleotide phosphate - reduced | cytosol | 1.1.1.86 | 885381.3.4031.peg | -
(S)-2-Acetolactate isomerase | (S)-2-Acetolactate ⇌ 2-Oxo-3-hydroxyisovalerate | cytosol | 5.4.99.3, 1.1.1.86 | 885381.3.4031.peg | -
ketol-acid reductoisomerase (2,3-dihydroxy-3-methylbutanoate) | (R)-2,3-Dihydroxy-3-methylbutanoate + Nicotinamide adenine dinucleotide phosphate ⇌ 2-Oxo-3-hydroxyisovalerate + proton + Nicotinamide adenine dinucleotide phosphate - reduced | cytosol | 1.1.1.86 | 885381.3.4031.peg | -
2-Methylacetyl-CoA thiolase | 2-methylacetoacetyl-CoA(4-) + Coenzyme A → Acetyl-CoA + Propanoyl-CoA | cytosol | 2.3.1.16 | SEEE1018_RS39565 or SEEE1018_RS42370 | -
methylmalonate-semialdehyde dehydrogenase (propanol) | Coenzyme A + Nicotinamide adenine dinucleotide + Propanal → proton + Nicotinamide adenine dinucleotide - reduced + Propanoyl-CoA | cytosol | 1.2.1.27 | SEEE1018_RS28505 | -